Transport, extracellular in an organism or community that the file does not name
Subsystem of bin24.fa_assembly.RAST.mdl (vicru93/Community-scale-metabolic-modelling-in-AD), a genome-scale metabolic model of an organism or community that the file does not name. It holds 11 reactions and 5 genes.
The model file names no subsystems; reactions are grouped by the subsystem or pathway that their identifiers have in BiGG, VMH, KEGG or MetaCyc, so a group may be only a fragment of its pathway.

- H+ [extracellular space] + Nitrite [extracellular space] <-> H+ [cytosol] + Nitrite [cytosol]. nitrite transport in via proton symport, reversible, encoded by (bin24.fa_assembly.RAST.CDS.2164 and bin24.fa_assembly.RAST.CDS.2164_mRNA) or bin24.fa_assembly.RAST.CDS.1908.
- H+ [extracellular space] + L-Lactate [extracellular space] <-> H+ [cytosol] + L-Lactate [cytosol]. L-lactate reversible transport via proton symport, encoded by bin24.fa_assembly.RAST.CDS.1566 and bin24.fa_assembly.RAST.CDS.1566_mRNA.
- Acetate [extracellular space] + H+ [extracellular space] <-> Acetate [cytosol] + H+ [cytosol]. acetate reversible transport via proton symport (EC 2.A.1.13.-), no gene assigned.
- Methanol [extracellular space] <-> Methanol [cytosol]. Methanol diffusion, no gene assigned.
- Ethanol [cytosol] <-> Ethanol [extracellular space]. ethanol transport via diffusion (extracellular to periplasm), no gene assigned.
- NO [cytosol] <-> NO [extracellular space]. nitric oxide transport via diffusion (extracellular to periplasm), no gene assigned.
- H2S [cytosol] <-> H2S [extracellular space]. h2s transport (periplasm), no gene assigned.
- Sulfite [cytosol] <-> Sulfite [extracellular space]. sulfite transport via diffusion (extracellular to periplasm), no gene assigned.
- H+ [extracellular space] + K+ [extracellular space] -> H+ [cytosol] + K+ [cytosol]. potassium irreversible transport via proton symporter (EC 2.A.37.-.-), no gene assigned.
- H+ [extracellular space] + Thiamin [extracellular space] -> Thiamin [cytosol] + H+ [cytosol]. Thiamine transporter, no gene assigned.
- NADP [extracellular space] -> NADP [cytosol]. NADP transporter, no gene assigned.

Genes: bin24.fa_assembly.RAST.CDS.2164, bin24.fa_assembly.RAST.CDS.2164_mRNA, bin24.fa_assembly.RAST.CDS.1908, bin24.fa_assembly.RAST.CDS.1566, bin24.fa_assembly.RAST.CDS.1566_mRNA